382_genome (pavan-kumar-s/community_modelling): 4-aminobutanoate degradation III
Organism: an organism or community that the file does not name
5 reactions and 9 genes.

- 2-Oxoglutarate + beta-Alanine <-> L-Glutamate + 3-Oxopropanoate in the cytosol. beta-alanine:2-oxoglutarate aminotransferase (EC 2.6.1.19), encoded by NODE_1_1275040_1276317. KEGG R00908; MetaNetX MNXR95862.
- 2-Oxoglutarate + GABA <-> L-Glutamate + 4-Oxobutanoate in the cytosol. 4-Aminobutanoate:2-oxoglutarate aminotransferase (EC 2.6.1.19), encoded by NODE_1_1275040_1276317. KEGG R01648; MetaNetX MNXR95186.
- H2O + NAD + 4-Oxobutanoate -> 2 H+ + NADH + Succinate in the cytosol. Succinate-semialdehyde:NAD+ oxidoreductase (EC 1.2.1.24), encoded by NODE_1_1273578_1275023 or NODE_1_124058_122715 or NODE_1_39921_41357 or NODE_1_16420_17856 or NODE_1_3634426_3632957 or NODE_1_2304621_2303086. KEGG R00713; MetaNetX MNXR104540.
- H2O + NADP + 4-Oxobutanoate -> 2 H+ + NADPH + Succinate in the cytosol. Succinate-semialdehyde:NADP+ oxidoreductase (EC 1.2.1.79), encoded by NODE_1_1273578_1275023 or NODE_1_124088_122718 or NODE_1_16420_17856 or NODE_1_3634426_3632957 or NODE_1_39942_41363 or NODE_1_2304621_2303086. KEGG R00714; MetaNetX MNXR104541.
- H+ + NADPH + 4-Oxobutanoate -> NADP + 4-Hydroxybutanoate in the cytosol. 4-hydroxybutanoate:NADP+ oxidoreductase (EC 1.2.1.16), encoded by NODE_1_124058_122715.